['Fatty acids/cholesterol synthesis'] in an organism or community that the file does not name
Subsystem of Empty model structure (CompBtBs/COBRAxy), a genome-scale metabolic model of an organism or community that the file does not name. It holds 72 reactions and 39 genes.

1. TransportHMGCoA
   HMGCoAm [mitochondrium] <=> HMGCoAc [cytosol]

2. Hydroxymethylglutaryl CoA reductase, EC 1.1.1.34
   2 Hc + HMGCoAc + 2 NADPHc <=> CoAc + RMevalonate + 2 NADPc  (cytosol)
   Genes: G_HGNC:5006

3. palmitateActivation
   ATPc + CoAc + palmitatec => AMPc + Ppic + palmitoylCoAc  (cytosol)
   Genes: G_HGNC:3571 or G_HGNC:3570 or G_HGNC:3569 or G_HGNC:16496

4. Farnesyl-Diphosphate:Farnesyl-Diphosphate Farnesyltransferase
   2 farnesylPPc <=> Presqualene Diphosphate + Ppic  (cytosol)
   Genes: G_HGNC:3629

5. Presqualene-Diphosphate Diphosphate-Lyase (Reducing, Squalene-Forming)
   Presqualene Diphosphate + Hc + NADPHc => NADPc + Ppic + Squalene  (cytosol)
   Genes: G_HGNC:3629

6. Squalene monooxygenase, EC 1.14.13.132, 1.14.14.17, 1.14.99.7
   Hc + NADPHc + O2c + Squalene <=> S Squalene 2 3 epoxide + H2Oc + NADPc  (cytosol)
   Genes: G_HGNC:11279

7. Lanosterol synthase, EC 5.4.99.7
   S Squalene 2 3 epoxide => Lanosterol  (cytosol)
   Genes: G_HGNC:6708

8. Sterol 14Alpha-Demethylase
   Hc + Lanosterol + NADPHc + O2c => 4,4-Dimethyl-14Alpha-Hydroxymethyl-5Alpha-Cholesta-8,24-Dien-3Beta-Ol + H2Oc + NADPc  (cytosol)
   Genes: G_HGNC:2649

9. Sterol 14Alpha-Demethylase
   4,4-Dimethyl-14Alpha-Hydroxymethyl-5Alpha-Cholesta-8,24-Dien-3Beta-Ol + Hc + NADPHc + O2c => 4,4-Dimethyl-14Alpha-Formyl-5Alpha-Cholesta-8,24-Dien-3Beta-Ol + 2 H2Oc + NADPc  (cytosol)
   Genes: G_HGNC:2649

10. Sterol 14Alpha-Demethylase
   4,4-Dimethyl-14Alpha-Formyl-5Alpha-Cholesta-8,24-Dien-3Beta-Ol + NADPHc + O2c => 4,4-dimethylcholesta-8-14-24-trienol + formatec + H2Oc + NADPc  (cytosol)
   Genes: G_HGNC:2649

11. C 14 sterol reductase
   4,4-dimethylcholesta-8-14-24-trienol + Hc + NADPHc => 4,4-dimethylzymosterol + NADPc  (cytosol)
   Genes: G_HGNC:6518 or G_HGNC:11863

12. Methylsterol Monooxygenase
   4,4-dimethylzymosterol + Hc + NADPHc + O2c => 4-Hydroxymethyl-4-Methyl-5-Cholesta-8,24-Dien-3-Ol + H2Oc + NADPc  (cytosol)
   Genes: G_HGNC:10545 or G_HGNC:1334

13. Methylsterol Monooxygenase
   4-Hydroxymethyl-4-Methyl-5-Cholesta-8,24-Dien-3-Ol + Hc + NADPHc + O2c => 4-Formyl-4-Methyl-5-Cholesta-8,24-Dien-3-Ol + 2 H2Oc + NADPc  (cytosol)
   Genes: G_HGNC:10545 or G_HGNC:1334

14. Methylsterol Monooxygenase
   4-Formyl-4-Methyl-5-Cholesta-8,24-Dien-3-Ol + Hc + NADPHc + O2c => 4-Methylzymosterol-intermediate-1 + H2Oc + NADPc  (cytosol)
   Genes: G_HGNC:10545 or G_HGNC:1334

15. C 3 sterol dehydrogenase  4 methylzymosterol, EC 5.3.3.1
   4-Methylzymosterol-intermediate-1 + NADc => 3 keto 4 methylzymosterol + CO2c + Hc + NADHc  (cytosol)
   Genes: G_HGNC:13398

16. 3Beta-Hydroxysteroid 3-Dehydrogenase
   3 keto 4 methylzymosterol + 3 Hc + NADPc <=> 4Alpha-Methylzymosterol + NADPHc  (cytosol)
   Genes: G_HGNC:5215

17. Methylsterol Monooxygenase
   4Alpha-Methylzymosterol + Hc + NADPHc + O2c => 4-Hydroxymethyl-5-Cholesta-8,24-Dien-3-Ol + H2Oc + NADPc  (cytosol)
   Genes: G_HGNC:10545 or G_HGNC:1334

18. Methylsterol Monooxygenase
   4-Hydroxymethyl-5-Cholesta-8,24-Dien-3-Ol + Hc + NADPHc + O2c => 4-Formyl-5-Cholesta-8,24-Dien-3-Ol + 2 H2Oc + NADPc  (cytosol)
   Genes: G_HGNC:10545 or G_HGNC:1334

19. Methylsterol Monooxygenase
   4-Formyl-5-Cholesta-8,24-Dien-3-Ol + Hc + NADPHc + O2c => 4-Carboxy-5-Cholesta-8,24-Dien-3-Ol + H2Oc + NADPc  (cytosol)
   Genes: G_HGNC:10545 or G_HGNC:1334

20. 3Beta-Hydroxysteroid-4Alpha-Carboxylate 3-Dehydrogenase (Decarboxylating)
   4-Carboxy-5-Cholesta-8,24-Dien-3-Ol + NADPc <=> 5Alpha-Cholesta-8,24-Dien-3-One + CO2c + Hc + NADPHc  (cytosol)
   Genes: G_HGNC:13398

21. 3Beta-Hydroxysteroid 3-Dehydrogenase
   5Alpha-Cholesta-8,24-Dien-3-One + Hc + NADPHc => NADPc + Zymosterol  (cytosol)
   Genes: G_HGNC:5215

22. 3Beta-Hydroxysteroid-4Alpha-Carboxylate 3-Dehydrogenase (Decarboxylating)
   4-Methylzymosterol-intermediate-1 + NADPc => 3 keto 4 methylzymosterol + CO2c + Hc + NADPHc  (cytosol)
   Genes: G_HGNC:13398 or G_HGNC:19340

23. HMR 1516
   5alpha-Cholesta-7,24-dien-3beta-ol + Hc + NADPHc + O2c <=> 7-Dehydrodesmosterol + 2 H2Oc + NADPc  (cytosol)
   Genes: G_HGNC:10547

24. 7-Dehydrocholesterol Reductase, EC 1.3.1.21
   7-Dehydrodesmosterol + Hc + NADPHc <=> Desmosterol; 3beta-cholesta-5,24-dien-3-ol + NADPc  (cytosol)

25. Desmosterol reductase, EC 1.3.1.72
   Desmosterol; 3beta-cholesta-5,24-dien-3-ol + Hc + NADPHc => cholesterolc + NADPc  (cytosol)
   Genes: G_HGNC:2859

26. Vesicular Transport
   Cholesterol [extracellular] <=> cholesterolc [cytosol]

27. cHMGCS, EC 2.3.3.10
   acetoacetylCoAc + acetylCoAc + H2Oc => CoAc + Hc + HMGCoAc  (cytosol)
   Genes: G_HGNC:5007

28. Carnitine O-Acetyltransferase, EC 2.3.1.7
   acetylCoAc + carnitinec <=> Carnitine O-Acetyltransferase + CoAc  (cytosol)
   Genes: HGNC:2342

29. Fatty acid oxidation
   Carnitine O-Acetyltransferase [cytosol] + carnitinem [mitochondrium] <=> Carnitine O-Acetyltransferase [mitochondrium] + carnitinec [cytosol]
   Genes: G_HGNC:1421

30. Citrate Lyase, EC 2.3.1.7
   Carnitine O-Acetyltransferase + CoAm <=> acetylCoAm + carnitinem  (mitochondrium)
   Genes: HGNC:2342

31. Acetyl-CoA synthetase, EC 6.2.1.1
   Acetic acid + ATPc + CoAc => acetylCoAc + AMPc + Ppic  (cytosol)
   Genes: HGNC:15814 or G_HGNC:21298
   Rhea 23179, 23178; KEGG R00235; MetaNetX MNXR95413

32. cACAT, EC 2.3.1.9
   2 acetylCoAc => acetoacetylCoAc + CoAc  (cytosol)
   Genes: G_HGNC:94

33. ACC, EC 6.4.1.2
   acetylCoAc + ATPc + HCO3c => ADPc + Hc + malonylCoAc + Pic  (cytosol)
   Genes: G_HGNC:85 or G_HGNC:84

34. r0691
   acetoacetylACPc + Hc + NADPHc => R_3_hydroxybutanoyl_ACP + NADPc  (cytosol)
   Genes: G_HGNC:3594

35. r0681
   R_3_hydroxybutanoyl_ACP => but_2_enoyl_ACP + H2Oc  (cytosol)
   Genes: G_HGNC:3594

36. r0682
   but_2_enoyl_ACP + Hc + NADPHc => butyryl_ACP + NADPc  (cytosol)
   Genes: G_HGNC:3594

37. r0760
   butyryl_ACP + malonylACPc => 3_oxohexanoyl_ACP + ACPc + CO2c  (cytosol)
   Genes: G_HGNC:3594

38. r0761
   3_oxohexanoyl_ACP + Hc + NADPHc => D_3_hydroxyhexanoyl_ACP + NADPc  (cytosol)
   Genes: G_HGNC:3594

39. r0762
   D_3_hydroxyhexanoyl_ACP <=> 2E_hexenoyl_ACP + H2Oc  (cytosol)
   Genes: G_HGNC:3594

40. r0763
   2E_hexenoyl_ACP + Hc + NADPHc => hexanoyl_ACP + NADPc  (cytosol)
   Genes: G_HGNC:3594

41. r0764
   hexanoyl_ACP + malonylACPc => 3_oxooctanoyl_ACP + ACPc + CO2c  (cytosol)
   Genes: G_HGNC:3594

42. r0694
   3_oxooctanoyl_ACP + Hc + NADPHc => R_3_hydroxyoctanoyl_ACP + NADPc  (cytosol)
   Genes: G_HGNC:3594

43. r0695
   R_3_hydroxyoctanoyl_ACP => 2E_octenoyl_ACP + H2Oc  (cytosol)
   Genes: G_HGNC:3594

44. r0765
   2E_octenoyl_ACP + Hc + NADPHc => NADPc + octanoyl_ACP  (cytosol)
   Genes: G_HGNC:3594

45. r0766
   malonylACPc + octanoyl_ACP => 3_oxodecanoyl_ACP + ACPc + CO2c  (cytosol)
   Genes: G_HGNC:3594

46. r0692
   3_oxodecanoyl_ACP + Hc + NADPHc => R_3_hydroxydecanoyl_ACP + NADPc  (cytosol)
   Genes: G_HGNC:3594

47. r0693
   R_3_hydroxydecanoyl_ACP => 2E_decenoyl_ACP + H2Oc  (cytosol)
   Genes: G_HGNC:3594

48. r0767
   2E_decenoyl_ACP + Hc + NADPHc => decanoyl_ACP + NADPc  (cytosol)
   Genes: G_HGNC:3594

49. r0768
   decanoyl_ACP + malonylACPc => 3_oxododecanoyl_ACP + ACPc + CO2c  (cytosol)
   Genes: G_HGNC:3594

50. r0769
   3_oxododecanoyl_ACP + Hc + NADPHc => D_3_hydroxydodecanoyl_ACP + NADPc  (cytosol)
   Genes: G_HGNC:3594

51. r0770
   D_3_hydroxydodecanoyl_ACP => 2E_dodecenoyl_ACP + H2Oc  (cytosol)
   Genes: G_HGNC:3594

52. r0712
   2E_dodecenoyl_ACP + Hc + NADPHc => dodecanoyl_ACP + NADPc  (cytosol)
   Genes: G_HGNC:3594

53. r0713
   dodecanoyl_ACP + malonylACPc => 3_oxotetradecanoyl_ACP + ACPc + CO2c  (cytosol)
   Genes: G_HGNC:3594

54. r0701
   3_oxotetradecanoyl_ACP + Hc + NADPHc => HMA + NADPc  (cytosol)
   Genes: G_HGNC:3594

55. r0702
   HMA => 2E_tetradecenoyl_ACP + H2Oc  (cytosol)
   Genes: G_HGNC:3594

56. r0771
   2E_tetradecenoyl_ACP + Hc + NADPHc => NADPc + tetradecanoyl_ACP  (cytosol)
   Genes: G_HGNC:3594

57. r0772
   malonylACPc + tetradecanoyl_ACP => 3_oxohexadecanoyl_ACP + ACPc + CO2c  (cytosol)
   Genes: G_HGNC:3594

58. r0696
   3_oxohexadecanoyl_ACP + Hc + NADPHc => R_3_hydroxypalmitoyl_ACP + NADPc  (cytosol)
   Genes: G_HGNC:3594

59. r0697
   R_3_hydroxypalmitoyl_ACP => 2E_hexadecenoyl_ACP + H2Oc  (cytosol)
   Genes: G_HGNC:3594

60. r0773
   2E_hexadecenoyl_ACP + Hc + NADPHc => hexadecanoyl_ACP + NADPc  (cytosol)
   Genes: G_HGNC:3594

61. FA160ACPH
   H2Oc + hexadecanoyl_ACP <=> ACPc + palmitatec  (cytosol)
   Genes: G_HGNC:25625 or G_HGNC:3594

62. FASN
   ACPc + acetylCoAc => acetylACPc + CoAc  (cytosol)
   Genes: G_HGNC:3594

63. AcetoacetylACPsynthesis
   acetylACPc + malonylACPc => ACPc + acetoacetylACPc + CO2c  (cytosol)
   Genes: G_HGNC:3594

64. MCAT
   ACPc + malonylCoAc => CoAc + malonylACPc  (cytosol)
   Genes: G_HGNC:3594

65. ExPalmitate
   palmitatex [extracellular] <=> palmitatec [cytosol]
   Genes: G_HGNC:4433 or G_HGNC:10995 or G_HGNC:1663 or G_HGNC:10998

66. Delta8,24-cholestadien-3beta-ol delta7-delta8-isomerase, EC 5.3.3.5
   Zymosterol => 5alpha-Cholesta-7,24-dien-3beta-ol  (cytosol)
   Genes: G_HGNC:3133

67. Mevalonate kinase  atp, EC 2.7.1.36
   ATPc + RMevalonate => R 5 Phosphomevalonate + ADPc + Hc  (cytosol)
   Genes: G_HGNC:7530

68. Phosphomevalonate kinase, EC 2.7.4.2
   R 5 Phosphomevalonate + ATPc => R 5 Diphosphomevalonate + ADPc  (cytosol)
   Genes: G_HGNC:9141

69. Diphosphomevalonate decarboxylase, EC 4.1.1.33
   R 5 Diphosphomevalonate + ATPc => ADPc + CO2c + isopentenylpPPc + Pic  (cytosol)
   Genes: G_HGNC:7529

70. Isopentenyl-diphosphate D-isomerase, EC 5.3.3.2
   isopentenylpPPc <=> Dimethylallyl diphosphate  (cytosol)
   Genes: G_HGNC:5387 or G_HGNC:23487

71. Dimethylallyltranstransferase, EC 2.5.1.1
   Dimethylallyl diphosphate + isopentenylpPPc => Geranyl diphosphate + Ppic  (cytosol)
   Genes: G_HGNC:4249

72. Geranyltranstransferase, EC 2.5.1.10
   Geranyl diphosphate + isopentenylpPPc => farnesylPPc + Ppic  (cytosol)
   Genes: G_HGNC:4249